One subsystem of Mergem of draft translated to metanetx (mergem v1.1.0) (natJimenez/eukaryo_methods), a genome-scale metabolic model of an organism or community that the file does not name: 5 reactions and 7 genes.
The model file names no subsystems; reactions are grouped by the subsystem or pathway that their identifiers have in BiGG, VMH, KEGG or MetaCyc, so a group may be only a fragment of its pathway.

- 3-hydroxy-L-kynurenine + H2O => H+ + 3-hydroxyanthranilate + L-alanine in the cytosol. 3-hydroxy-L-kynurenine hydrolase, encoded by gp_EGV__NINE____EIGHT____FIVE____SEVEN____FOUR______FOUR____SIX______ONE__.
- 3-hydroxyanthranilate + oxygen => H+ + 2-amino-3-carboxymuconate-6-semialdehyde in the cytosol. 3-hydroxyanthranilate 3,4-dioxygenase, encoded by gp_EGW__ZERO____THREE____ONE____EIGHT____THREE______FOUR____SIX______ONE__.
- L-tryptophan + oxygen => N-Formyl-L-kynurenine in the cytosol. tryptophan 2,3-dioxygenase, encoded by gp_EGV__NINE____FIVE____NINE____SIX____EIGHT______FOUR____SIX______ONE__ or gp_EGV__NINE____FIVE____TWO____THREE____ZERO______FOUR____SIX______ONE__ or gp_EGV__NINE____FIVE____TWO____TWO____NINE______FOUR____SIX______ONE__ or gp_EGW__ZERO____EIGHT____NINE____ZERO____EIGHT______FOUR____SIX______ONE__.
- N-Formyl-L-kynurenine + H2O => L-kynurenine + formate + H+ in the cytosol. kynurenine formamidase, encoded by gp_EGV__NINE____SEVEN____EIGHT____NINE____ONE______FOUR____SIX______ONE__.
- L-kynurenine + H2O => H+ + L-alanine + anthranilate in the cytosol. L-kynurenine hydrolase, encoded by gp_EGV__NINE____EIGHT____FIVE____SEVEN____FOUR______FOUR____SIX______ONE__.

Subsystem: L-tryptophan degradation XI (mammalian, via kynurenine)